One subsystem of AGORA2 Escherichia coli EC1845, a genome-scale metabolic model of Escherichia coli EC1845, version 2.01: 15 reactions and 21 genes.

1. 2-dehydro-3-deoxy-6-phosphogalactonate aldolase, EC 4.1.2.21
   2-Dehydro-3-deoxy-D-galactonate 6-phosphate <-> Glyceraldehyde 3-phosphate + Pyruvate  (cytosol)
   Genes: ECEC1845_RS07245

2. Tagatose-bisphosphate aldolase, EC 4.1.2.40
   D-Tagatose 1,6-biphosphate <-> Dihydroxyacetone phosphate + Glyceraldehyde 3-phosphate  (cytosol)
   Genes: ECEC1845_RS06865

3. galactose-6-phosphate isomerase, EC 5.3.1.26
   6-Phospho-D-galactose <-> D-Tagatose 6-phosphate  (cytosol)
   Genes: WP_000151715.1 or ECEC1845_RS24700

4. Galactitol-1-phosphate dehydrogenase, EC 1.1.1.251
   Galactitol 1-phosphate + NAD+ <-> H+ + NADH + D-Tagatose 6-phosphate  (cytosol)
   Genes: (WP_000844219.1 or ECEC1845_RS12280) or (ECEC1845_RS12280 or WP_000844219.1)

5. galactitol-1-phosphate:NAD+ oxidoreductase
   Galactitol 1-phosphate + NAD+ <-> L-Tagatose 6-phosphate + NADH  (cytosol)
   Genes: WP_000844219.1 or ECEC1845_RS12280

6. 3-Ketolactose galactohydrolase
   3-Ketolactose + H2O <-> 3-Keto-beta-D-galactose + beta D-glucose  (cytosol)
   Genes: ECEC1845_RS23175 or WP_000177947.1

7. b-galactosidase, EC 3.2.1.23
   H2O + Lactose -> D-Galactose + D-glucose  (cytosol)
   Genes: (WP_000177947.1 or ECEC1845_RS23175) or (ECEC1845_RS23175 or WP_000177947.1)

8. D-Galactose:NAD+ 1-oxidoreductase
   D-Galactose + H+ + NADH <-> galactitol + NAD+  (cytosol)
   Genes: WP_001186359.1

9. D-Galactose:NADP+ 1-Oxidoreductase, EC 1.1.1.21
   D-Galactose + H+ + NADPH <-> galactitol + NADP+  (cytosol)
   Genes: WP_001186359.1

10. Galactokinase, EC 2.7.1.6
   ATP + D-Galactose -> ADP + D-galactopyranose 1-phosphate + H+  (cytosol)
   Genes: WP_000053415.1 or ECEC1845_RS21280

11. Galactose-1-Phosphate Uridylyltransferase, EC 2.7.7.10, 2.7.7.64
   D-galactopyranose 1-phosphate + H+ + UTP <-> Diphosphate + UDP-D-galactose(2-)  (cytosol)
   Genes: WP_000191541.1 or ECEC1845_RS21275

12. UDPglucose 4-Epimerase, EC 5.1.3.2
   UDPglucose <-> UDP-D-galactose(2-)  (cytosol)
   Genes: ECEC1845_RS12705 or ECEC1845_RS21270 or WP_001265448.1

13. UDPglucose-Hexose-1-Phosphate Uridylyltransferase, EC 2.7.7.12
   D-galactopyranose 1-phosphate + UDPglucose <-> D-Glucose 1-phosphate + UDP-D-galactose(2-)  (cytosol)

14. UTP-Glucose-1-Phosphate Uridylyltransferase, EC 2.7.7.9
   D-Glucose 1-phosphate + H+ + UTP <-> Diphosphate + UDPglucose  (cytosol)
   Genes: WP_000718995.1 or ECEC1845_RS17405 or ECEC1845_RS12710 or WP_000183060.1

15. 1,4-Lactone hydroxyacylhydrolase
   1,4-Lactone + H2O <-> 4-Hydroxyacid + H+  (cytosol)
   Genes: WP_000635546.1

Genes: ECEC1845_RS07245, WP_001186359.1, WP_000151715.1, ECEC1845_RS24700, WP_000053415.1, ECEC1845_RS21280, WP_000191541.1, ECEC1845_RS21275, WP_000718995.1, ECEC1845_RS17405, ECEC1845_RS12710, WP_000183060.1, WP_000844219.1, ECEC1845_RS12280, ECEC1845_RS23175, WP_000177947.1, WP_000635546.1, ECEC1845_RS06865, ECEC1845_RS12705, ECEC1845_RS21270, WP_001265448.1

Subsystem: Galactose metabolism